Pathway: Carbon metabolism - Listeria innocua (serotype 6a)
KEGG pathway lin01200
Organism: Listeria innocua (serotype 6a) (Prokaryotes > Bacteria > Bacilli > Listeria)
Genes are placed on KEGG's reference pathway by orthology. The organism may not use every step.
Class: Pathway map

Carbon metabolism is the most basic aspect of life. This map presents an overall view of central carbon metabolism, where the number of carbons is shown for each compound denoted by a circle, excluding a cofactor (CoA, CoM, THF, or THMPT) that is replaced by an asterisk. The map contains carbon utilization pathways of glycolysis (map00010), pentose phosphate pathway (map00030), and citrate cycle (map00020), and six known carbon fixation pathways (map00710 and map00720) as well as some pathways of methane metabolism (map00680). The six carbon fixation pathways are: (1) reductive pentose phosphate cycle (Calvin cycle) in plants and cyanobacteria that perform oxygenic photosynthesis, (2) reductive citrate cycle in photosynthetic green sulfur bacteria and some chemolithoautotrophs, (3) 3-hydroxypropionate bi-cycle in photosynthetic green nonsulfur bacteria, two variants of 4-hydroxybutyrate pathways in Crenarchaeota called (4) hydroxypropionate-hydroxybutyrate cycle and (5) dicarboxylate-hydroxybutyrate cycle, and (6) reductive acetyl-CoA pathway in methanogenic bacteria.

[Pentose phosphate pathway (Pentose phosphate cycle) (module M00004, complete in this genome)]
1. beta-D-Glucose 6-phosphate => D-Glucono-1,5-lactone 6-phosphate. beta-D-Glucose 6-phosphate + NADP+ <=> D-Glucono-1,5-lactone 6-phosphate + NADPH + H+ (R02736, EC 1.1.1.363, 1.1.1.49). Catalysed by glucose-6-phosphate 1-dehydrogenase: lin2085. Alternatively: beta-D-Glucose 6-phosphate + NAD+ <=> D-Glucono-1,5-lactone 6-phosphate + NADH + H+ (R10907, EC 1.1.1.363). Catalysed by glucose-6-phosphate 1-dehydrogenase: lin2085.
2. D-Glucono-1,5-lactone 6-phosphate => 6-Phospho-D-gluconate. D-Glucono-1,5-lactone 6-phosphate + H2O <=> 6-Phospho-D-gluconate (R02035, EC 3.1.1.31). Catalysed by 6-phosphogluconolactonase: lin0567.
3. 6-Phospho-D-gluconate => D-Ribulose 5-phosphate. 6-Phospho-D-gluconate + NADP+ <=> D-Ribulose 5-phosphate + CO2 + NADPH + H+ (R01528, EC 1.1.1.44). Catalysed by 6-phosphogluconate dehydrogenase: lin1413. Alternatively: 6-Phospho-D-gluconate + NAD+ <=> D-Ribulose 5-phosphate + CO2 + NADH + H+ (R10221, EC 1.1.1.343). Catalysed by 6-phosphogluconate dehydrogenase: lin1413.
4. D-Ribulose 5-phosphate <=> D-Xylulose 5-phosphate (R01529, EC 5.1.3.1). Catalysed by ribulose-phosphate 3-epimerase: lin0499, lin0505, lin1932, lin2808, lin2810.
5. From the product of step 3: D-Ribulose 5-phosphate <=> D-Ribose 5-phosphate. D-Ribose 5-phosphate <=> D-Ribulose 5-phosphate (R01056, EC 5.3.1.6). Catalysed by ribose 5-phosphate isomerase A: lin0974; ribose 5-phosphate isomerase B: lin0363, lin0498, lin2811, lin2821.
6. D-Ribose 5-phosphate + D-Xylulose 5-phosphate <=> Sedoheptulose 7-phosphate + D-Glyceraldehyde 3-phosphate. Sedoheptulose 7-phosphate + D-Glyceraldehyde 3-phosphate <=> D-Ribose 5-phosphate + D-Xylulose 5-phosphate (R01641, EC 2.2.1.1). Catalysed by transketolase: lin0360, lin2809, tkt.
7. Sedoheptulose 7-phosphate + D-Glyceraldehyde 3-phosphate <=> D-Erythrose 4-phosphate + D-Fructose 6-phosphate (R08575, EC 2.2.1.2). Catalysed by transaldolase: lin0361, lin2886.
8. D-Erythrose 4-phosphate + D-Xylulose 5-phosphate <=> D-Fructose 6-phosphate + D-Glyceraldehyde 3-phosphate. D-Fructose 6-phosphate + D-Glyceraldehyde 3-phosphate <=> D-Erythrose 4-phosphate + D-Xylulose 5-phosphate (R01067, EC 2.2.1.1). Catalysed by transketolase: lin0360, lin2809, tkt.
9. D-Fructose 6-phosphate <=> alpha-D-Glucose 6-phosphate. alpha-D-Glucose 6-phosphate <=> D-Fructose 6-phosphate (R13199, EC 5.3.1.9). Catalysed by glucose-6-phosphate isomerase: pgi.
10. alpha-D-Glucose 6-phosphate <=> beta-D-Glucose 6-phosphate (R02739, EC 5.3.1.9). Catalysed by glucose-6-phosphate isomerase: pgi.

[Glycolysis (Embden-Meyerhof pathway), glucose => pyruvate (module M00001, complete in this genome)]
1. alpha-D-Glucose => alpha-D-Glucose 6-phosphate. ATP + alpha-D-Glucose <=> ADP + alpha-D-Glucose 6-phosphate (R01786, EC 2.7.1.2). Catalysed by glucokinase: lin1376.
2. alpha-D-Glucose 6-phosphate <=> D-Fructose 6-phosphate. Reaction R13199 (pgi), as in step 9 of module M00004.
3. D-Fructose 6-phosphate => D-Fructose 1,6-bisphosphate. ATP + D-Fructose 6-phosphate <=> ADP + D-Fructose 1,6-bisphosphate (R00756, EC 2.7.1.11). Catalysed by 6-phosphofructokinase 1: lin1606.
4. D-Fructose 1,6-bisphosphate <=> Glycerone phosphate + D-Glyceraldehyde 3-phosphate (R01068, EC 4.1.2.13). Catalysed by fructose-bisphosphate aldolase, class II: lin0378, lin2238, lin2239.
5. Glycerone phosphate <=> D-Glyceraldehyde 3-phosphate. D-Glyceraldehyde 3-phosphate <=> Glycerone phosphate (R01015, EC 5.3.1.1). Catalysed by triosephosphate isomerase (TIM): lin0364, tpi.
6. D-Glyceraldehyde 3-phosphate <=> 3-Phospho-D-glyceroyl phosphate. D-Glyceraldehyde 3-phosphate + Orthophosphate + NAD+ <=> 3-Phospho-D-glyceroyl phosphate + NADH + H+ (R01061, EC 1.2.1.12). Catalysed by glyceraldehyde 3-phosphate dehydrogenase (phosphorylating): gap.
7. 3-Phospho-D-glyceroyl phosphate <=> 3-Phospho-D-glycerate. ATP + 3-Phospho-D-glycerate <=> ADP + 3-Phospho-D-glyceroyl phosphate (R01512, EC 2.7.2.3). Catalysed by phosphoglycerate kinase: pgk.
8. 3-Phospho-D-glycerate <=> 2-Phospho-D-glycerate. 2-Phospho-D-glycerate <=> 3-Phospho-D-glycerate (R01518, EC 5.4.2.11, 5.4.2.12). Catalysed by 2,3-bisphosphoglycerate-dependent phosphoglycerate mutase: lin2308; 2,3-bisphosphoglycerate-independent phosphoglycerate mutase: pgm.
9. 2-Phospho-D-glycerate <=> Phosphoenolpyruvate. 2-Phospho-D-glycerate <=> Phosphoenolpyruvate + H2O (R00658, EC 4.2.1.11). Catalysed by enolase 1/2/3: eno.
10. Phosphoenolpyruvate => Pyruvate. ATP + Pyruvate <=> ADP + Phosphoenolpyruvate (R00200, EC 2.7.1.40). Catalysed by pyruvate kinase: pykA.

[Glycine cleavage system (module M00621, complete in this genome)]
1. Glycine + Lipoylprotein <=> [Protein]-S8-aminomethyldihydrolipoyllysine + CO2 (R03425, EC 1.4.4.2). Catalysed by glycine cleavage system P protein (glycine dehydrogenase) subunit 1: lin1386; glycine cleavage system P protein (glycine dehydrogenase) subunit 2: lin1387.
2. [Protein]-S8-aminomethyldihydrolipoyllysine + Tetrahydrofolate <=> Dihydrolipoylprotein + 5,10-Methylenetetrahydrofolate + Ammonia (R04125, EC 2.1.2.10). Catalysed by glycine cleavage system T protein (aminomethyltransferase): lin1385.
3. Dihydrolipoylprotein => Lipoylprotein. Dihydrolipoylprotein + NAD+ <=> Lipoylprotein + NADH + H+ (R03815, EC 1.8.1.4). Catalysed by dihydrolipoyl dehydrogenase: PdhD, lin1408.
4. From the substrate of step 2: Glycine + Tetrahydrofolate => Ammonia + 5,10-Methylenetetrahydrofolate. Glycine + Tetrahydrofolate + NAD+ <=> 5,10-Methylenetetrahydrofolate + Ammonia + CO2 + NADH + H+ (R01221, EC 1.4.1.27). Catalysed by glycine cleavage system P protein (glycine dehydrogenase) subunit 1: lin1386; glycine cleavage system P protein (glycine dehydrogenase) subunit 2: lin1387; dihydrolipoyl dehydrogenase: PdhD, lin1408; glycine cleavage system T protein (aminomethyltransferase): lin1385; glycine cleavage system H protein: lin2519.

[Citrate cycle, first carbon oxidation, oxaloacetate => 2-oxoglutarate (module M00010, complete in this genome)]
1. Oxaloacetate + Acetyl-CoA <=> Citrate. Citrate + CoA <=> Acetyl-CoA + H2O + Oxaloacetate (R00351, EC 2.3.3.1, 2.3.3.5). Catalysed by citrate synthase: citZ.
2. Citrate => Isocitrate. Citrate <=> cis-Aconitate + H2O (R01325, EC 4.2.1.3). Catalysed by aconitate hydratase: citB. Then: Isocitrate <=> cis-Aconitate + H2O (R01900, EC 4.2.1.3). Catalysed by aconitate hydratase: citB. Alternatively: Citrate <=> Isocitrate (R01324, EC 4.2.1.3). Catalysed by aconitate hydratase: citB.
3. Isocitrate => 2-Oxoglutarate. Isocitrate + NADP+ <=> Oxalosuccinate + NADPH + H+ (R01899, EC 1.1.1.42). Catalysed by isocitrate dehydrogenase: citC. Then: Oxalosuccinate <=> 2-Oxoglutarate + CO2 (R00268, EC 1.1.1.42). Catalysed by isocitrate dehydrogenase: citC. Alternatively: Isocitrate + NADP+ <=> 2-Oxoglutarate + CO2 + NADPH + H+ (R00267, EC 1.1.1.42). Catalysed by isocitrate dehydrogenase: citC.

[Pyruvate oxidation, pyruvate => acetyl-CoA (module M00307, complete in this genome)]
1. Pyruvate + Thiamin diphosphate => 2-(alpha-Hydroxyethyl)thiamine diphosphate. Pyruvate + Thiamin diphosphate <=> 2-(alpha-Hydroxyethyl)thiamine diphosphate + CO2 (R00014, EC 1.2.4.1). Catalysed by pyruvate dehydrogenase E1 component subunit alpha: pdhA; pyruvate dehydrogenase E1 component subunit beta: PdhB.
2. 2-(alpha-Hydroxyethyl)thiamine diphosphate + Enzyme N6-(lipoyl)lysine <=> [Dihydrolipoyllysine-residue acetyltransferase] S-acetyldihydrolipoyllysine + Thiamin diphosphate (R03270, EC 1.2.4.1). Catalysed by pyruvate dehydrogenase E1 component subunit alpha: pdhA; pyruvate dehydrogenase E1 component subunit beta: PdhB.
3. [Dihydrolipoyllysine-residue acetyltransferase] S-acetyldihydrolipoyllysine => Acetyl-CoA + Enzyme N6-(dihydrolipoyl)lysine. Acetyl-CoA + Enzyme N6-(dihydrolipoyl)lysine <=> CoA + [Dihydrolipoyllysine-residue acetyltransferase] S-acetyldihydrolipoyllysine (R02569, EC 2.3.1.12). Catalysed by pyruvate dehydrogenase E2 component (dihydrolipoyllysine-residue acetyltransferase): pdhC.
- Alternative to steps 1-3: Pyruvate => Acetyl-CoA. Pyruvate + CoA + NAD+ <=> Acetyl-CoA + CO2 + NADH + H+ (R00209, EC 1.2.1.104). Catalysed by pyruvate dehydrogenase E1 component subunit alpha: pdhA; pyruvate dehydrogenase E1 component subunit beta: PdhB; dihydrolipoyl dehydrogenase: PdhD, lin1408; pyruvate dehydrogenase E2 component (dihydrolipoyllysine-residue acetyltransferase): pdhC. Alternatively: 2 Reduced ferredoxin + Acetyl-CoA + CO2 + 2 H+ <=> 2 Oxidized ferredoxin + Pyruvate + CoA (R01196, EC 1.2.7.1). Catalysed by pyruvate-ferredoxin/flavodoxin oxidoreductase: nifJ. Alternatively: Pyruvate + CoA + Oxidized flavodoxin <=> Acetyl-CoA + CO2 + Reduced flavodoxin (R10866, EC 1.2.8.1). Catalysed by pyruvate-ferredoxin/flavodoxin oxidoreductase: nifJ.
4. Enzyme N6-(dihydrolipoyl)lysine => Enzyme N6-(lipoyl)lysine. Enzyme N6-(dihydrolipoyl)lysine + NAD+ <=> Enzyme N6-(lipoyl)lysine + NADH + H+ (R07618, EC 1.8.1.4). Catalysed by dihydrolipoyl dehydrogenase: PdhD, lin1408.

[Cysteine biosynthesis, serine => cysteine (module M00021, complete in this genome)]
1. L-Serine => O-Acetyl-L-serine. L-Serine + Acetyl-CoA <=> O-Acetyl-L-serine + CoA (R00586, EC 2.3.1.30). Catalysed by serine O-acetyltransferase: cysE.
2. O-Acetyl-L-serine + Hydrogen sulfide => L-Cysteine. O-Acetyl-L-serine + Hydrogen sulfide <=> L-Cysteine + Acetate (R00897, EC 2.5.1.47). Catalysed by cysteine synthase: cysK.

[Phosphate acetyltransferase-acetate kinase pathway, acetyl-CoA => acetate (module M00579, complete in this genome)]
1. Acetyl-CoA <=> Acetyl phosphate. Acetyl-CoA + Orthophosphate <=> CoA + Acetyl phosphate (R00230, EC 2.3.1.8). Catalysed by phosphate acetyltransferase: pta.
2. Acetyl phosphate <=> Acetate. ATP + Acetate <=> ADP + Acetyl phosphate (R00315, EC 2.7.2.1). Catalysed by acetate kinase: AckA2, ackA.

[Serine biosynthesis, glycerate-3P => serine (module M00020, partly present)]
1. 3-Phospho-D-glycerate => 3-Phosphonooxypyruvate. 3-Phospho-D-glycerate + NAD+ <=> 3-Phosphonooxypyruvate + NADH + H+ (R01513, EC 1.1.1.95). Catalysed by D-3-phosphoglycerate dehydrogenase / 2-oxoglutarate reductase: lin2956.
2. 3-Phosphonooxypyruvate => O-Phospho-L-serine. O-Phospho-L-serine + 2-Oxoglutarate <=> 3-Phosphonooxypyruvate + L-Glutamate (R04173, EC 2.6.1.52). Catalysed by phosphoserine aminotransferase: serC.
3. O-Phospho-L-serine => L-Serine. Reaction R00582. No gene is listed for this step.

[Further reactions]
- Acetyl-CoA => Malonyl-CoA. ATP + Acetyl-CoA + HCO3- <=> ADP + Orthophosphate + Malonyl-CoA (R00742, EC 6.4.1.2). Catalysed by acetyl-CoA carboxylase, biotin carboxylase subunit: lin1394; acetyl-CoA carboxylase carboxyl transferase subunit alpha: accA; acetyl-CoA carboxylase carboxyl transferase subunit beta: accD; acetyl-CoA carboxylase biotin carboxyl carrier protein: lin1393.
- Fumarate <=> (S)-Malate. (S)-Malate <=> Fumarate + H2O (R01082, EC 4.2.1.2). Catalysed by fumarate hydratase, class II: citG.
- Acetoacetyl-CoA <=> Acetyl-CoA. 2 Acetyl-CoA <=> CoA + Acetoacetyl-CoA (R00238, EC 2.3.1.9). Catalysed by acetyl-CoA C-acetyltransferase: lin1453.
- D-Erythrose 4-phosphate + Glycerone phosphate => Sedoheptulose 1,7-bisphosphate. Sedoheptulose 1,7-bisphosphate <=> Glycerone phosphate + D-Erythrose 4-phosphate (R01829, EC 4.1.2.13). Catalysed by fructose-bisphosphate aldolase, class II: lin0378, lin2238, lin2239.
- Pyruvate => Phosphoenolpyruvate. ATP + Pyruvate + Orthophosphate <=> AMP + Phosphoenolpyruvate + Diphosphate (R00206, EC 2.7.9.1). Catalysed by pyruvate, orthophosphate dikinase: lin1981.
- Pyruvate => Oxaloacetate. ATP + Pyruvate + HCO3- <=> ADP + Orthophosphate + Oxaloacetate (R00344, EC 6.4.1.1). Catalysed by pyruvate carboxylase: pycA.
- Hydrogen peroxide => Oxygen. 2 Hydrogen peroxide <=> Oxygen + 2 H2O (R00009, EC 1.11.1.6). Catalysed by catalase: kat.
- Glycine => L-Serine. 5,10-Methylenetetrahydrofolate + Glycine + H2O <=> Tetrahydrofolate + L-Serine (R00945, EC 2.1.2.1). Catalysed by glycine hydroxymethyltransferase: glyA.
- (S)-Malate <=> Pyruvate. (S)-Malate + NAD+ <=> Pyruvate + CO2 + NADH + H+ (R00214, EC 1.1.1.38). Catalysed by malate dehydrogenase (oxaloacetate-decarboxylating): lin2029.
- Acetate => Acetyl-CoA. ATP + Acetate + CoA <=> AMP + Diphosphate + Acetyl-CoA (R00235, EC 6.2.1.1). Catalysed by acetyl-CoA synthetase: lin2868.
- Formate + Tetrahydrofolate => 10-Formyltetrahydrofolate. Tetrahydrofolate + Formate + ATP <=> ADP + Orthophosphate + 10-Formyltetrahydrofolate (R00943, EC 6.3.4.3). Catalysed by formate--tetrahydrofolate ligase: lin1990.
- 10-Formyltetrahydrofolate => 5,10-Methenyltetrahydrofolate. 5,10-Methenyltetrahydrofolate + H2O <=> 10-Formyltetrahydrofolate + H+ (R01655, EC 3.5.4.9). Catalysed by methylenetetrahydrofolate dehydrogenase (NADP+) / methenyltetrahydrofolate cyclohydrolase: folD.
- 5,10-Methenyltetrahydrofolate => 5,10-Methylenetetrahydrofolate. 5,10-Methylenetetrahydrofolate + NADP+ <=> 5,10-Methenyltetrahydrofolate + NADPH (R01220, EC 1.5.1.5). Catalysed by methylenetetrahydrofolate dehydrogenase (NADP+) / methenyltetrahydrofolate cyclohydrolase: folD.
- 3-Oxopropanoate => Acetyl-CoA. 3-Oxopropanoate + CoA + NAD+ <=> Acetyl-CoA + CO2 + NADH + H+ (R00705, EC 1.2.1.18, 1.2.1.27). Catalysed by malonate-semialdehyde dehydrogenase (acetylating) / methylmalonate-semialdehyde dehydrogenase: lin0401.
- 3-Oxopropanoate => Acetyl-CoA. 3-Oxopropanoate + CoA + NADP+ <=> Acetyl-CoA + CO2 + NADPH + H+ (R00706, EC 1.2.1.18). Catalysed by malonate-semialdehyde dehydrogenase (acetylating) / methylmalonate-semialdehyde dehydrogenase: lin0401.
- D-Ribose 5-phosphate <=> 5-Phospho-alpha-D-ribose 1-diphosphate. ATP + D-Ribose 5-phosphate <=> AMP + 5-Phospho-alpha-D-ribose 1-diphosphate (R01049, EC 2.7.6.1). Catalysed by ribose-phosphate pyrophosphokinase: prs.1, prs.2.
- (Z)-But-2-ene-1,2,3-tricarboxylate <=> (2S,3R)-3-Hydroxybutane-1,2,3-tricarboxylate. (2S,3R)-3-Hydroxybutane-1,2,3-tricarboxylate <=> (Z)-But-2-ene-1,2,3-tricarboxylate + H2O (R04425, EC 4.2.1.99). Catalysed by aconitate hydratase A / 2-methylisocitrate dehydratase: citB.
- 2-Oxoglutarate => Succinyl-CoA. 2-Oxoglutarate + CoA + NAD+ <=> Succinyl-CoA + CO2 + NADH + H+ (R08549, EC 1.2.1.105). Catalysed by dihydrolipoyl dehydrogenase: PdhD, lin1408.
- alpha-D-Glucose 6-phosphate <=> beta-D-Fructose 6-phosphate (R02740, EC 5.3.1.9). Catalysed by glucose-6-phosphate isomerase: pgi.
- L-Serine => Ammonia + Pyruvate. L-Serine <=> Pyruvate + Ammonia (R00220, EC 4.3.1.17, 4.3.1.19). Catalysed by L-serine dehydratase: lin1926, lin1927; threonine dehydratase: ilvA.
- Formate => CO2. Formate + NAD+ <=> H+ + CO2 + NADH (R00519, EC 1.17.1.9). Catalysed by formate dehydrogenase major subunit: lin2731.
- D-Gluconic acid => 6-Phospho-D-gluconate. ATP + D-Gluconic acid <=> ADP + 6-Phospho-D-gluconate (R01737, EC 2.7.1.12). Catalysed by gluconokinase: lin2860.

[Modules complete in this genome]
- Cysteine biosynthesis, serine => cysteine (M00021)
- Citrate cycle, first carbon oxidation, oxaloacetate => 2-oxoglutarate (M00010)
- Glycolysis, core module involving three-carbon compounds (M00002)
- Pentose phosphate pathway (Pentose phosphate cycle) (M00004)
- PRPP biosynthesis, ribose-5P => PRPP (M00005)
- Pentose phosphate pathway, oxidative phase, glucose-6P => ribulose-5P (M00006)
- Glycolysis (Embden-Meyerhof pathway), glucose => pyruvate (M00001)
- Pentose phosphate pathway, non-oxidative phase, fructose-6P => ribose-5P (M00007)
- Glycine cleavage system (M00621)
- Phosphate acetyltransferase-acetate kinase pathway, acetyl-CoA => acetate (M00579)
- Pyruvate oxidation, pyruvate => acetyl-CoA (M00307)
